Clostridium sp. 7_2_43FAA (cgj-tang/MAMBO_MCMC_run): Exchange and demand reactions
Organism: Clostridium sp.
131 reactions.

Boundary reactions, extracellular, leaves the system: 1,5-Diaminopentane; acetaldehyde; L-alanyl-L-aspartate; L-alanyl-L-glutamine; L-alanyl-L-glutamate; L-alanylglycine; L-alanyl-L-histidine; L-alanyl-L-leucine; L-alanyl-L-threonine; Allantoin; Arbutin; butyrate; Cob(II)alamin; Cadmium; carbon dioxide; chromate; Deoxyinosine; Deoxyuridine; etha; ethanol; Ferrichrome; galactitol; glycolaldehyde; Glycyl-L-asparagine; Glycyl-L-aspartate; glycine betaine; Gly-Cys; Glycyl-L-glutamine; Glycyl-L-glutamate; Glycylleucine; Glycyl-L-methionine; Glycylphenylalanine; Glycylproline; Glycyl-L-tyrosine; Hg2+; Inosine; Maltohexaose; maltotriose; mannotriose (beta-1,4); D-Methionine; L-methionyl-L-alanine; L-methionine-R-sulfoxide; Ammonium; Nitrate; O2; Diphosphate; Salicin; Stachyose; Succinate; Taurine; Urea.
Boundary reactions, extracellular, both ways: acetate; N-acetyl-D-glucosamine; Adenosine; Adenosylcobalamin; D-alanine; L-alanine; L-arabinose; L-argininium(1+); L-asparagine; L-aspartate(1-); Biotin; calcium(2+); Cob(I)alamin; cellobiose; L-cysteinylglycine; Chloride; Co2+; cytosine; Cu2+; L-cysteine; Cytidine; 2-deoxyadenosine; Deoxycytidine; Deoxyguanosine; 2-deoxy-D-ribose; Fe2+; Fe3+; Formate; D-Fructose; D-Galactose; D-glucose; L-glutamine; L-glutamate(1-); Glycine; Glycerol; Glycerol 3-phosphate; proton; Water; Hydrogen sulfide; L-histidine; Hypoxanthine; L-isoleucine; potassium; L-leucine; L-lysinium(1+); Maltose; D-Mannose; L-methionine; L-Methionine Sulfoxide; magnesium; Mn2+; D-Mannitol; Sodium; Nicotinate; NMN; Nitrite; oxalate(2-); L-phenylalanine; hydrogenphosphate; (R)-Pantothenate; L-proline; Putrescine; D-ribose; Riboflavin; L-serine; sulfate; Spermidine; Sucrose; Thiamin; L-threonine; Thymidine; Trehalose; L-tryptophan; L-tyrosine; uracil; Uridine; L-valine; Xanthine; Zinc.
Boundary reactions, cytosol, leaves the system: Produced biomass.